SRR9206067.asm1 (Gibbons-Lab/2021_microbiome_course_data): Alternate Carbon Metabolism
Organism: an organism or community that the file does not name
121 reactions and 103 genes.
The model file names no subsystems; reactions are grouped by the subsystem or pathway that their identifiers have in BiGG, VMH, KEGG or MetaCyc, so a group may be only a fragment of its pathway.

- 3-Hydroxypropanal + H+ + NADPH <-> 1,3-Propanediol + NADP+ in the cytosol. 1,3-propanediol dehydrogenase, encoded by k141_15_82.
- 2-Dehydro-D-gluconate + H+ + NADH -> D-Gluconate + NAD+ in the cytosol. 2-dehydro-D-gluconate reductase (NADH), encoded by k141_20_20.
- D-Gluconate + NAD+ <-> 5-Dehydro-D-gluconate + H+ + NADH in the cytosol. 5-keto-D-gluconate 5-reductase, encoded by k141_35_33.
- 5-Dehydro-D-gluconate + H+ + NADPH -> D-Gluconate + NADP+ in the cytosol. 5-dehydro-D-gluconate reductase (EC 1.1.1.69), encoded by k141_35_33.
- ATP + D-Gluconate -> 6-Phospho-D-gluconate + ADP + H+ in the cytosol. Gluconokinase (EC 2.7.1.12), encoded by k141_10_2.
- 5-Dehydro-D-gluconate + H+ + NADH <-> L-Idonate + NAD+ in the cytosol. L-idonate 5-dehydrogenase (EC 1.1.1.264, 1.1.1.366), no gene assigned.
- 2-Dehydro-D-gluconate + H+ + NADPH -> D-Gluconate + NADP+ in the cytosol. 2-dehydro-D-gluconate reductase (NADPH) (EC 1.1.1.215), encoded by k141_20_20.
- 1,4-alpha-D-glucan -> Maltohexaose in the cytosol. Alpha-amylase, encoded by k141_41_286.
- Maltose + Maltohexaose -> D-Glucose + Maltoheptaose in the cytosol. Amylomaltase (maltohexaose) (EC 2.4.1.25), encoded by k141_54_361.
- D-Glucose <-> D-Fructose in the cytosol. Xylose isomerase (EC 5.3.1.5), encoded by k141_57_74.
- ATP + D-Fructose -> ADP + D-Fructose 6-phosphate + H+ in the cytosol. Hexokinase (D-fructose:ATP) (EC 2.7.1.1, 2.7.1.4), encoded by k141_13_46 or k141_14_3 or k141_18_192 or k141_41_413.
- D-Fructose 6-phosphate + H2O -> D-Fructose + Phosphate in the cytosol. D-fructose 6-phosphate phosphatase, encoded by k141_10_36 or k141_20_109.
- D-Mannose 6-phosphate <-> D-Fructose 6-phosphate in the cytosol. Mannose-6-phosphate isomerase (EC 5.3.1.8), encoded by k141_18_93 or k141_41_61 or k141_54_206.
- H2O + Maltoheptaose -> D-Glucose + Maltohexaose in the cytosol. Maltodextrin glucosidase (maltoheptaose) (EC 3.2.1.20), encoded by k141_23_76 or k141_41_286.
- H2O + Maltohexaose -> D-Glucose + Maltopentaose in the cytosol. Maltodextrin glucosidase (maltohexaose) (EC 3.2.1.20), encoded by k141_23_76 or k141_41_286.
- Maltose + Maltopentaose -> D-Glucose + Maltohexaose in the cytosol. Amylomaltase (maltopentaose) (EC 2.4.1.25), encoded by k141_54_361.
- Maltohexaose + Phosphate <-> D-Glucose 1-phosphate + Maltopentaose in the cytosol. Maltodextrin phosphorylase (maltohexaose) (EC 2.4.1.1), encoded by k141_15_9.
- Maltopentaose + Phosphate <-> D-Glucose 1-phosphate + Maltotetraose in the cytosol. Maltodextrin phosphorylase (maltopentaose) (EC 2.4.1.1), encoded by k141_15_9.
- Maltoheptaose + Phosphate <-> D-Glucose 1-phosphate + Maltohexaose in the cytosol. Maltodextrin phosphorylase (maltoheptaose) (EC 2.4.1.1), encoded by k141_15_9.
- D-Glucose 1-phosphate <-> D-Glucose 6-phosphate in the cytosol. Phosphoglucomutase (EC 5.4.2.2, 5.4.2.5, 5.4.2.8), encoded by k141_20_1 or k141_22_181 or k141_37_346 or k141_54_346 or k141_54_407.
- Alpha-D-Galactose 1-phosphate + UDPglucose <-> D-Glucose 1-phosphate + UDPgalactose in the cytosol. UDPglucose--hexose-1-phosphate uridylyltransferase (EC 2.7.7.12), no gene assigned.
- UDPglucose <-> UDPgalactose in the cytosol. UDPglucose 4-epimerase (EC 5.1.3.2), encoded by k141_15_142 or k141_22_134 or k141_33_86 or k141_41_92 or k141_57_255.
- Maltose + Maltotetraose -> D-Glucose + Maltopentaose in the cytosol. Amylomaltase (maltotetraose) (EC 2.4.1.25), encoded by k141_54_361.
- H2O + Maltopentaose -> D-Glucose + Maltotetraose in the cytosol. Maltodextrin glucosidase (maltopentaose) (EC 3.2.1.20, 3.2.1.74), encoded by k141_23_76 or k141_41_286.
- H2O + Maltotetraose -> D-Glucose + Maltotriose in the cytosol. Maltodextrin glucosidase (maltotetraose), encoded by k141_23_76 or k141_41_286.
- Maltose + Maltotriose -> D-Glucose + Maltotetraose in the cytosol. Amylomaltase (maltotriose) (EC 2.4.1.25), encoded by k141_54_361.
- H2O + Maltotriose -> D-Glucose + Maltose in the cytosol. Maltodextrin glucosidase (maltotriose) (EC 3.2.1.20), encoded by k141_23_76 or k141_41_286.
- Trehalose <-> Maltose in the cytosol. Maltose trehalose isomerase (EC 5.4.99.16), encoded by k141_41_338.
- 1,4-alpha-D-glucan -> Maltohexaose in the periplasm. Alpha-amylase (periplasm), encoded by k141_41_372.
- N-acetylmuramate 6-phosphate + H2O -> N-Acetyl-D-glucosamine 6-phosphate + D-Lactate in the cytosol. N-acetylmuramate 6-phosphate hydrolase (EC 4.2.1.126), encoded by k141_37_228.
- N-Acetyl-D-glucosamine 6-phosphate + H2O -> Acetate + D-Glucosamine 6-phosphate in the cytosol. N-acetylglucosamine-6-phosphate deacetylase (EC 3.5.1.25), encoded by k141_41_1 or k141_41_190.
- D-Glucosamine 6-phosphate + H2O -> D-Fructose 6-phosphate + Ammonium in the cytosol. Glucosamine-6-phosphate deaminase (EC 3.5.99.6), encoded by k141_17_119.
- N-Acetylneuraminate -> N-Acetyl-D-mannosamine + Pyruvate in the cytosol. N-Acetylneuraminate lyase (EC 4.1.3.3), encoded by k141_50_11 or k141_6_29.
- Methylisocitrate <-> Pyruvate + Succinate in the cytosol. Methylisocitrate lyase (EC 4.1.3.30), encoded by k141_34_27.
- 3-Methylbutanoic acid + Succinyl-CoA <-> Isovaleryl-CoA + Succinate in the cytosol. 3-oxoacid CoA-transferase (Succinyl-CoA: 3-methylbutanoate), encoded by k141_3_26.
- FAD + Isovaleryl-CoA <-> 3-Methylbut-2-enoyl-CoA + FADH2 in the cytosol. 3-Methylbutanoyl-CoA:(acceptor) 2,3-oxidoreductase (EC 1.3.8.4, 1.3.8.7, 1.3.99.10), encoded by k141_33_28.
- Propanoyl-CoA + Succinate -> Propionate (n-C3:0) + Succinyl-CoA in the cytosol. Propanoyl-CoA: succinate CoA-transferase (EC 2.8.3.1), encoded by k141_3_26.
- ATP + CoA + Propionate (n-C3:0) -> ADP + Phosphate + Propanoyl-CoA in the cytosol. Acetate-CoA ligase (ADP-forming) (EC 6.2.1.13), encoded by k141_37_142.
- H2O + Oxaloacetate + Propanoyl-CoA -> 2-Methylcitrate + CoA + H+ in the cytosol. 2-methylcitrate synthase (EC 2.3.3.5), encoded by k141_54_287.
- 2-Methylcitrate -> Cis-2-Methylaconitate + H2O in the cytosol. 2-methylcitrate dehydratase (EC 4.2.1.79), no gene assigned.
- Cis-2-Methylaconitate + H2O <-> Methylisocitrate in the cytosol. 2-methylisocitrate dehydratase (EC 4.2.1.99), encoded by k141_54_289.
- Phosphate + Propanoyl-CoA -> CoA + Propanoyl phosphate in the cytosol. Phosphate acetyltransferase (EC 2.3.1.222, 2.3.1.8), encoded by k141_37_177 or k141_54_156.
- ADP + Propanoyl phosphate <-> ATP + Propionate (n-C3:0) in the cytosol. Propionate kinase (EC 2.7.2.15), encoded by k141_37_176.
- Succinyl-CoA -> (S)-Methylmalonyl-CoA in the cytosol. Methylmalonyl-CoA mutase, encoded by k141_54_333.
- H+ + (S)-Methylmalonyl-CoA -> CO2 + Propanoyl-CoA in the cytosol. Methylmalonyl-CoA decarboxylase (EC 4.1.1.41, 4.1.1.9), encoded by k141_18_59.
- (R)-Methylmalonyl-CoA <-> (S)-Methylmalonyl-CoA in the cytosol. Methylmalonyl-CoA epimerase (EC 5.1.99.1), encoded by k141_41_365.
- Succinyl-CoA -> (R)-Methylmalonyl-CoA in the cytosol. Methylmalonyl-CoA mutase (EC 5.4.99.2), encoded by k141_54_333 or (k141_54_333 and k141_54_334).
- D-Glyceraldehyde + H+ + NADH <-> Glycerol + NAD+ in the cytosol. Alcohol dehydrogenase (glycerol) (EC 1.1.1.21, 1.1.1.72), encoded by k141_20_132 or k141_37_378.
- ATP + Glycerol -> ADP + Glycerol 3-phosphate + H+ in the cytosol. Glycerol kinase (EC 2.7.1.30), encoded by k141_37_376.
- Glycerol 3-phosphate + NADP+ <-> Dihydroxyacetone phosphate + H+ + NADPH in the cytosol. Glycerol-3-phosphate dehydrogenase (NADP) (EC 1.1.1.94), encoded by k141_54_343.
- Dihydroxyacetone phosphate + H2O -> Dihydroxyacetone + Phosphate in the cytosol. Alkaline phosphatase (EC 3.1.3.1, 3.1.3.2), encoded by k141_14_8 or k141_37_175 or k141_41_24.
- Dihydroxyacetone + Phosphoenolpyruvate -> Dihydroxyacetone phosphate + Pyruvate in the cytosol. Dihydroxyacetone phosphotransferase (EC 2.7.1.121), encoded by k141_13_31.
- L-Fuculose 1-phosphate <-> Dihydroxyacetone phosphate + L-Lactaldehyde in the cytosol. L-fuculose 1-phosphate aldolase (EC 4.1.2.17), no gene assigned.
- L-Rhamnulose 1-phosphate <-> Dihydroxyacetone phosphate + L-Lactaldehyde in the cytosol. Rhamnulose-1-phosphate aldolase (EC 4.1.2.19), encoded by k141_37_376.
- D-Tagatose 1,6-biphosphate <-> Dihydroxyacetone phosphate + Glyceraldehyde 3-phosphate in the cytosol. Tagatose-bisphosphate aldolase (EC 4.1.2.40), encoded by k141_41_376.
- H+ + L-Lactaldehyde + NADH <-> (S)-Propane-1,2-diol + NAD+ in the cytosol. Lacaldehyde reductase (S-propane-1,2-diol forming) (EC 1.1.1.77), encoded by k141_20_132 or k141_37_378.
- Glycerol 3-phosphate + H2O -> Glycerol + Phosphate in the cytosol. Glycerol-3-phosphatase (EC 3.1.3.2, 3.1.3.21), encoded by k141_20_109.
- Butanol + NAD+ <-> Butanal + H+ + NADH in the cytosol. Alcohol dehydrogenase (butanol) (EC 1.1.1.-), encoded by k141_37_378.
- Butanal + H2O + NAD+ -> Butyrate (n-C4:0) + 2 H+ + NADH in the cytosol. Aldehyde dehydrogenase (butanal, NAD), no gene assigned.
- Acetyl-CoA + Butyrate (n-C4:0) -> Acetate + Butanoyl-CoA in the cytosol. Acetyl-CoA:butyrate-CoA transferase (EC 2.8.3.8), no gene assigned.
- H2O + NADP+ + Propanal -> 2 H+ + NADPH + Propionate (n-C3:0) in the cytosol. Aldehyde dehydrogenase (propanal, NADP), encoded by k141_15_82.
- Allantoate + 2 H2O + 2 H+ -> CO2 + 2 Ammonium + (-)-Ureidoglycolate in the cytosol. Allantoate amidohydrolase (EC 3.5.3.9), no gene assigned.
- D Arabinose <-> D-Ribulose in the cytosol. L-fucose isomerase (EC 5.3.1.3), encoded by k141_37_379.
- L-Arabinose <-> L-Ribulose in the cytosol. L-arabinose isomerase (EC 5.3.1.4, 5.3.1.5), no gene assigned.
- ATP + L-Ribulose -> ADP + H+ + L-Ribulose 5-phosphate in the cytosol. L-ribulokinase (L-ribulose) (EC 2.7.1.16), encoded by k141_57_75.
- L-Ribulose 5-phosphate <-> D-Xylulose 5-phosphate in the cytosol. L-ribulose-phosphate 4-epimerase (EC 5.1.3.4), encoded by k141_54_411.
- Cyclic diguanosine monophosphate + H2O -> 5-Phosphoguanylyl(3->5)guanosine + H+ in the cytosol. 3,5-cyclic-nucleotide phosphodiesterase, encoded by k141_10_27 or k141_18_28 or k141_37_200 or k141_37_89 or k141_57_254.
- 2,5-diketo-D-gluconate + H+ + NADPH -> 2-Dehydro-L-gulonate + NADP+ in the cytosol. 2,5-diketo-D-gluconate reductase, encoded by k141_57_294 or k141_57_314.
- 2-Dehydro-L-gulonate + H+ + NADH -> D-Gluconate + NAD+ in the cytosol. 2-Dehydro-L-gulonate reductase to gluconate (NADH), encoded by k141_20_20.
- 2-Dehydro-L-gulonate + H+ + NADPH -> D-Gluconate + NADP+ in the cytosol. 2-Dehydro-L-gulonate reductase to gluconate (NADPH), encoded by k141_20_20.
- 2-Dehydro-L-gulonate + H+ + NADH -> L-Idonate + NAD+ in the cytosol. 2-dehydro-L-gulonate reductase (NADH), encoded by k141_20_20.
- 2-Dehydro-L-gulonate + H+ + NADPH -> L-Idonate + NADP+ in the cytosol. 2-dehydro-L-gulonate reductase (NADPH), encoded by k141_20_20.
- 2,5-diketo-D-gluconate + H+ + NADH -> 5-Dehydro-D-gluconate + NAD+ in the cytosol. 2,5-diketo-D-gluconate reductase (NADH), encoded by k141_20_20.
- 2,5-diketo-D-gluconate + H+ + NADPH -> 5-Dehydro-D-gluconate + NADP+ in the cytosol. 2,5-diketo-D-gluconate reductase (NADPH) (EC 1.1.1.215), encoded by k141_20_20.
- ATP + Deoxyribose -> 2-Deoxy-D-ribose 5-phosphate + ADP + H+ in the cytosol. Deoxyribokinase (EC 2.7.1.15), encoded by k141_41_413.
- 2-Deoxy-D-ribose 5-phosphate -> Acetaldehyde + Glyceraldehyde 3-phosphate in the cytosol. Deoxyribose-phosphate aldolase (EC 4.1.2.4), encoded by k141_42_15.
- Acetaldehyde + H2O + NADP+ -> Acetate + 2 H+ + NADPH in the cytosol. Aldehyde dehydrogenase (acetaldehyde, NADP) (EC 1.2.1.-, 1.2.1.4, 1.2.1.5), encoded by k141_15_82 or k141_18_98.
- D-tartrate -> H2O + Oxaloacetate in the cytosol. D(-)-tartrate dehydratase (EC 4.2.1.81), encoded by k141_37_9.
- D-Fructose 1-phosphate + H2O -> D-Fructose + Phosphate in the cytosol. D-fructose 1-phosphate phosphatase, encoded by k141_10_36 or k141_20_109.
- L-Fucose <-> L-fuculose in the cytosol. L-fucose isomerase (EC 5.3.1.3), encoded by k141_37_379.
- ATP + L-fuculose -> ADP + L-Fuculose 1-phosphate + H+ in the cytosol. L-fuculokinase (EC 2.7.1.51), no gene assigned.
- H2O + Sucrose 6-phosphate -> D-Fructose + D-Glucose 6-phosphate in the cytosol. Beta-fructofuranosidase (EC 3.2.1.26), encoded by k141_35_41 or k141_41_415.
- Glycerol 2-phosphate + H2O -> Glycerol + Phosphate in the cytosol. Glycerol-2-phosphate phosphatase (EC 3.1.3.19), encoded by k141_52_12.
- Glycerol 2-phosphate + H2O -> Glycerol + Phosphate in the periplasm. Glycerol 2-phosphate phosphatase (periplasmic) (EC 3.1.3.19), encoded by k141_14_8.
- Beta D-Galactose -> D-Galactose in the periplasm. Aldose-1-epimerase (EC 5.1.3.3), encoded by k141_37_287.
- H2O + Melibiose -> D-Galactose + D-Glucose in the cytosol. A-galactosidase (melibiose) (EC 3.2.1.22), encoded by k141_23_76 or k141_37_123.
- ATP + D-Galactose <-> ADP + Alpha-D-Galactose 1-phosphate + H+ in the cytosol. Galactokinase (EC 2.7.1.6), encoded by k141_18_90.
- D-Galacturonate <-> D-Tagaturonate in the cytosol. Glucuronate isomerase (D-galacturonate) (EC 5.3.1.12), encoded by k141_57_44.
- Hydroxypyruvate <-> 2-Hydroxy-3-oxopropanoate in the cytosol. Hydroxypyruvate isomerase (EC 5.3.1.22), no gene assigned.
- H+ + Hydroxypyruvate + NADH -> (R)-Glycerate + NAD+ in the cytosol. Hydroxypyruvate reductase (NADH) (EC 1.1.1.26, 1.1.1.29, 1.1.1.81), encoded by k141_10_14 or k141_20_20 or k141_26_38 or k141_34_159.
- H+ + Hydroxypyruvate + NADPH -> (R)-Glycerate + NADP+ in the cytosol. Hydroxypyruvate reductase (NADPH) (EC 1.1.1.79, 1.1.1.81), encoded by k141_10_14 or k141_20_20 or k141_34_159.
- H2O + Lactose -> D-Galactose + D-Glucose in the cytosol. B-galactosidase (EC 3.2.1.108, 3.2.1.23), encoded by k141_22_52 or k141_41_322 or k141_52_30.
- H2O + Lactose -> D-Galactose + D-Glucose in the periplasm. B-galactosidase (EC 3.2.1.108, 3.2.1.23), encoded by k141_37_255 or k141_52_30.
- D-Malate + NAD+ -> CO2 + NADH + Pyruvate in the cytosol. Malate decarboxylating oxidoreductase (decarboxylating) (EC 1.1.1.83), encoded by k141_33_90.
- D-Mannonate + NAD+ <-> D-Fructuronate + H+ + NADH in the cytosol. Mannonate oxidoreductase (EC 1.1.1.57), no gene assigned.
- D-Glucuronate <-> D-Fructuronate in the cytosol. Glucuronate isomerase (D-glucuronate) (EC 5.3.1.12), encoded by k141_57_44.
- H2O + 2(alpha-D-Mannosyl-6-phosphate)-D-glycerate -> (R)-Glycerate + D-Mannose 6-phosphate in the cytosol. 2-O-alpha-mannosyl-6-phosphate-D-glycerate hydrolase (EC 3.2.1.170), encoded by k141_37_299.
- H2O + D-Mannose 6-phosphate -> D-Mannose + Phosphate in the cytosol. Mannose 6-phosphate phosphatase, encoded by k141_10_36 or k141_20_109.
- ATP + D-Mannose -> ADP + H+ + D-Mannose 6-phosphate in the cytosol. Hexokinase (D-mannose:ATP) (EC 2.7.1.1, 2.7.1.7), encoded by k141_13_46.
- D-Mannose 1-phosphate <-> D-Mannose 6-phosphate in the cytosol. Phosphomannomutase (EC 5.4.2.8), encoded by k141_20_1 or k141_20_43 or k141_54_407.
- H2O + 1-O-methyl-Beta-D-glucuronate -> D-Glucuronate + Methanol in the cytosol. 1-O-Methyl-Beta-D-glucuronidase, encoded by k141_34_161.
- Methanol + NAD+ <-> Formaldehyde + H+ + NADH in the cytosol. Alcohol dehydrogenase (methanol) (EC 1.1.1.244), encoded by k141_20_132 or k141_20_169 or k141_37_378.
- D-Mannonate -> 2-Dehydro-3-deoxy-D-gluconate + H2O in the cytosol. D-mannonate hydrolyase (EC 4.2.1.8), encoded by k141_10_56.
- 2-Dehydro-3-deoxy-D-gluconate + ATP -> 2-Dehydro-3-deoxy-D-gluconate 6-phosphate + ADP + H+ in the cytosol. 2-dehydro-3-deoxygluconokinase (EC 2.7.1.178, 2.7.1.45), encoded by k141_15_31.
- 2-Oxobutanoate + CoA -> Formate + Propanoyl-CoA in the cytosol. 2-Oxobutanoate formate lyase (EC 2.3.1.54), encoded by k141_20_85 or k141_52_18 or k141_52_19 or (k141_20_85 and k141_20_86) or (k141_52_18 and k141_52_19).
- ATP + D-Tagatose 6-phosphate -> ADP + H+ + D-Tagatose 1,6-biphosphate in the cytosol. Phosphofructokinase (EC 2.7.1.11, 2.7.1.144, 2.7.1.56), encoded by k141_10_19 or k141_54_283.
- H+ + D-Lactaldehyde + NADPH -> (R)-Propane-1,2-diol + NADP+ in the cytosol. Propane-1,2-diol:NADP+ 1-oxidoreductase (EC 1.1.1), encoded by k141_22_140 or k141_36_21 or k141_57_314.
- Alpha-D-Ribose 1-phosphate <-> Alpha-D-Ribose 5-phosphate in the cytosol. Phosphopentomutase (EC 5.4.2.2, 5.4.2.7), encoded by k141_20_1 or k141_54_407.
- H2O + Alpha-D-Ribose 5-phosphate -> Phosphate + D-Ribose in the cytosol. Ribose 5-phosphate phosphatase, encoded by k141_10_36 or k141_20_109.
- ATP + D-Ribose -> ADP + H+ + Alpha-D-Ribose 5-phosphate in the cytosol. Ribokinase (EC 2.7.1.15), encoded by k141_41_413.
- H2O + Alpha-D-Ribose 5-phosphate -> Phosphate + D-Ribose in the periplasm. Ribose 5-phosphate phosphatase, encoded by k141_14_8.
- L-Rhamnose <-> L-Rhamnulose in the cytosol. L-rhamnose isomerase (EC 5.3.1.14), no gene assigned.
- ATP + L-Rhamnulose -> ADP + H+ + L-Rhamnulose 1-phosphate in the cytosol. Rhamnulokinase (EC 2.7.1.5), encoded by k141_37_376.
- H2O + Sucrose -> D-Fructose + D-Glucose in the cytosol. Sucrose hydrolyzing enzyme (EC 2.4.1.10, 2.4.1.4, 2.4.1.9, 3.2.1.10, 3.2.1.20, 3.2.1.26, 3.2.1.48), encoded by k141_35_41 or k141_41_286.
- H2O + Alpha,alpha'-Trehalose 6-phosphate -> D-Glucose 6-phosphate + D-Glucose in the cytosol. Trehalose-6-phosphate hydrolase (EC 3.2.1.122, 3.2.1.93), encoded by k141_41_338 or k141_41_372 or k141_41_381.
- H2O + UDPglucose -> D-Glucose 1-phosphate + 2 H+ + UMP in the periplasm. UDPglucose pyrophosphohydrolase (EC 3.6.1.45, 3.6.1.8, 3.6.1.9), encoded by k141_37_109.
- FAD + Pentanoyl-CoA <-> FADH2 + Pent-2-enoyl-CoA in the cytosol. Acyl-CoA dehydrogenase (pentanoyl-CoA), encoded by k141_33_28.
- D-Xylose <-> D-Xylulose in the cytosol. Xylose isomerase (EC 5.3.1.5), encoded by k141_57_74.
- ATP + D-Xylulose -> ADP + H+ + D-Xylulose 5-phosphate in the cytosol. Xylulokinase (EC 2.7.1.17), encoded by k141_57_75.
- ATP + CoA + Phenylacetic acid -> AMP + Phenylacetyl-CoA + Diphosphate in the cytosol. Phenylacetate-CoA ligase (EC 6.2.1.30), encoded by k141_15_114.
- H2O + Phenylacetyl-CoA -> CoA + H+ + Phenylacetic acid in the cytosol. Phenylacetyl-CoA thioesterase, no gene assigned.